AGORA2 Staphylococcus epidermidis VCU117, a genome-scale metabolic model of Staphylococcus epidermidis VCU117: subsystems with one or two reactions

- 1-Hydroxy-2-naphthoate + 2 H+ + NADH + O2 => 1,2-Naphthalenediol + CO2 + H2O + NAD+ in the cytosol. Salicylate hydroxylase (EC 1.14.13.1), encoded by SEVCU117_RS01740.
- H+ + NADH + O2 + Salicylic acid, o-Hydroxybenzoic acid => Catechol + CO2 + H2O + NAD+ in the cytosol. salicylate,NADH:oxygen oxidoreductase (1-hydroxylating, decarboxylating) (EC 1.14.13.1), encoded by SEVCU117_RS01740.
Subsystem: Polycyclic aromatic hydrocarbon degradation

- 2-Hydroxymuconate <=> 4-Oxalocrotonate in the cytosol. 4-oxalocrotonate tautomerase (EC 5.3.2.6), encoded by SEVCU117_RS07530.
- 2-Carboxy-2,5-dihydro-5-oxofuran-2-acetate + H+ => 5-Oxo-4,5-dihydrofuran-2-acetate + CO2 in the cytosol. 4-carboxymuconolactone decarboxylase (EC 4.1.1.44), encoded by trpC [WP_001831115.1].
Subsystem: Benzoate degradation

- ATP + Dimethylallyl diphosphate + H+ <=> Isopentenyladenosine-5-triphosphate + Diphosphate in the cytosol. 2-Isopentenyl-diphosphate:ATP delta2-isopentenyltransferase, encoded by WP_002485994.1 or SEVCU117_RS10335.
- ADP + Dimethylallyl diphosphate + H+ <=> Isopnetenyladenosine-5-diphosphate + Diphosphate in the cytosol. 2-Isopentenyl-diphosphate:ADP delta2-isopentenyltransferase, encoded by SEVCU117_RS10335 or WP_002485994.1.
Subsystem: Zeatin biosynthesis

- 2-Oxocarboxylate + D-arginine <=> 5-Guanidino-2-oxopentanoate + D-Amino acid + H+ in the cytosol. D-Arginine:2-oxoglutarate aminotransferase, encoded by dat [WP_001830829.1].
- 2-Oxocarboxylate + D-ornithinium(1+) <=> 5-amino-2-oxopentanoic acid + D-Amino acid + H+ in the cytosol. D-Ornithine:2-oxoglutarate aminotransferase, encoded by dat [WP_001830829.1].
Subsystem: D-Arginine and D-ornithine metabolism

- (Hydroxymethylphenyl)succinyl-CoA + NAD+ <=> Benzoylsuccinyl-CoA + H+ + NADH in the cytosol. (3S)-3-Hydroxyacyl-CoA:NAD+ oxidoreductase, encoded by SEVCU117_RS08565 or SEVCU117_RS10690 or EQW00_RS03020 [WP_002438397.1].
- 4-Methylmuconolactone <=> 3-Methylmuconolactone in the cytosol. 4-Carboxymethyl-4-methylbut-2-en-1,4-olide methylmutase, encoded by purE [WP_002486053.1].
Subsystem: Toluene degradation

- 4-nitrophenyl phosphate(2-) + H2O => H+ + phosphate + 4-Hydroxynitrobenzene, p-Nitrophenol in the cytosol. 4-Nitrophenyl phosphate phosphohydrolase (EC 3.1.3.1, 3.1.3.2, 3.1.3.41), encoded by SEVCU117_RS01805 or uptA [WP_001831584.1] or WP_002437984.1.
- Benzamide + H2O => benzoate + Ammonium in the cytosol. Acylamide aminohydrolase (EC 3.5.1.4), encoded by SEVCU117_RS00130.
Subsystem: Aminobenzoate degradation

- Apigenin 7-O-beta-D-glucoside + UDP-apiose <=> Apigenin 7-O-[beta-D-apiosyl-(1->2)-beta-D-glucoside] + H+ + UDP in the cytosol. UDP-apiose:apigenin 7-O-beta-D-glucoside 2-O-beta-D-apiofuranosyltransferase, encoded by SEVCU117_RS08115.
Subsystem: Plant polysaccharide degradation

- CMP-N-acetyl-beta-neuraminate(2-) + alpha-N-acetylneuraminosyl-(2->3)-beta-D-galactosyl-(1->4)-beta-D-glucosylceramide(1-) <=> CMP + GD3 + H+ in the cytosol. CMP-N-acetylneuraminate:alpha-N-acetylneuraminyl-2,3-beta-D-galactoside alpha-2,8-N-acetylneuraminyltransferase, encoded by SEVCU117_RS00815.
- alpha-N-Acetylneuraminyl-2,3-beta-D-galactosyl-R + CMP-N-acetyl-beta-neuraminate(2-) <=> alpha-N-Acetylneuraminyl-2,8-alpha-N-acetylneuraminyl-2,3-beta-D- galactosyl-R + CMP + H+ in the cytosol. CMP-N-acetylneuraminate:alpha-N-acetylneuraminyl-2,3-beta-D-galactoside alpha-2,8-N-acetylneuraminyltransferase, encoded by SEVCU117_RS00815.
Subsystem: N-glycan degradation

- 17-O-Acetylnorajmaline + NADP+ <=> 1,2-Dihydrovomilenine + 2 H+ + NADPH in the cytosol. 17-O-acetylnorajmaline:NADP+ oxidoreductase, encoded by WP_002438010.1.
Subsystem: Indole alkaloid biosynthesis

- Biuret + H2O <=> Allophanate + Ammonium in the cytosol. biuret amidohydrolase, encoded by SEVCU117_RS02575 or def [WP_001831696.1] or SEVCU117_RS09060.
- Biuret + H2O + H+ <=> CO2 + Ammonium + Urea in the cytosol. Biuret amidohydrolase, encoded by SEVCU117_RS09060 or def [WP_001831696.1] or SEVCU117_RS02575.
Subsystem: Atrazine degradation

- (3S)-Citryl-CoA <=> Acetyl-CoA + H+ + Oxaloacetate in the cytosol. (3S)-citryl-CoA oxaloacetate-lyase (acetyl-CoA-forming), encoded by WP_002486077.1 or SEVCU117_RS08285.
- 2-Oxobutanoate + CO2 <=> H+ + Methyloxaloacetate in the cytosol. methyloxaloacetate carboxy-lyase (2-oxobutanoate-forming), encoded by WP_002469363.1 or SEVCU117_RS11210.
Subsystem: C5-branched dibasic acid metabolism

- 4 H+ [cytosol] + 0.5 O2 [cytosol] + Ubiquinol-8 [cytosol] => H2O [cytosol] + 4 H+ [extracellular space] + Ubiquinone-8 [cytosol]. Cytochrome Cbb3 oxidase (Ubiquinol) (EC 1.10.3.10), encoded by 904335.3.487_12.peg or 904335.3.488_11.peg or 904335.3.489_9.peg or 904335.3.490_10.peg.
- H2O + Diphosphate => H+ + 2 phosphate in the cytosol. Inorganic Diphosphatase (EC 3.6.1.1), encoded by SEVCU117_RS00235 or EQW00_RS04710 [WP_001830428.1].
Subsystem: Oxidative phosphorylation

- 25(S)-trihydroxycoprostanoyl-CoA + NAD+ <=> 3a,7a-Dihydroxy-5b-24-oxocholestanoyl-CoA + H+ + NADH in the cytosol. 3alpha,7alpha,24-trihydroxy-5beta-cholestanoyl-CoA oxidoreductase (NAD), encoded by SEVCU117_RS10690 or EQW00_RS03020 [WP_002438397.1] or SEVCU117_RS08565.
Subsystem: Steroid metabolism

- 2,3-Dimethylmalate <=> Propionate + Pyruvate in the cytosol. 2,3-Dimethylmalate pyruvate-lyase, encoded by menB [WP_001831706.1].
Subsystem: Nicotine degradation

- L-Glutamyl-tRNA(Glu) + H+ + NADPH => L-Glutamate 1-semialdehyde + NADP+ + tRNA (Glu) in the cytosol. glutamyl-tRNA reductase (EC 1.2.1.70), encoded by SEVCU117_RS04855 or hemA [WP_001830773.1].
- ATP + L-glutamate + tRNA (Glu) => AMP + L-Glutamyl-tRNA(Glu) + Diphosphate in the cytosol. Glutamyl-tRNA synthetase (EC 6.1.1.17), encoded by SEVCU117_RS07570.
Subsystem: tRNA Charging

- H2O + NAD+ + trans-Citral <=> Geranic acid + 2 H+ + NADH in the cytosol. geranial:NAD+ oxidoreductase, encoded by WP_002486100.1 or SEVCU117_RS07385.
- 3-Hydroxy-5-methylhex-4-enoyl-CoA + NAD+ <=> 5-Methyl-3-oxo-4-hexenoyl-CoA + H+ + NADH in the cytosol. 3-hydroxy-5-methylhex-4-enoyl-CoA:NAD+ oxidoreductase, encoded by SEVCU117_RS10690 or EQW00_RS03020 [WP_002438397.1] or SEVCU117_RS08565.
Subsystem: Geraniol degradation

- 5(S)-HPETE(1-) + 2 Reduced glutathione => 5(S)-HETE + Oxidized glutathione + H2O in the cytosol. Glutathione Peroxidase (EC 1.11.1.9), encoded by WP_002438004.1 or WP_001829502.1.
Subsystem: Arachidonic acid metabolism

- H+ + NADPH + O2 + (24S)-24-hydroxycholesterol => H2O + NADP+ + (24S)-7alpha,24-dihydroxycholesterol in the cytosol. 24-Hydroxycholesterol 7Alpha-Hydroxylase (EC 1.14.13.99), encoded by SEVCU117_RS07725.
- NAD+ + 5beta-cholestane-3alpha,7alpha,26-triol <=> H+ + NADH + 3alpha,7alpha-dihydroxy-5beta-cholestan-26-al in the cytosol. Alcohol Dehydrogenase Bile Acid Biosynthesis, encoded by SEVCU117_RS04390 or WP_002484496.1 or WP_001829310.1.
Subsystem: Bile acid synthesis

- Protein C-Terminal S-Farnesyl-L-Cysteine + S-Adenosyl-L-methionine => Protein C-Terminal S-Farnesyl-L-Cysteine Methyl Ester + S-Adenosyl-L-homocysteine + H+ in the cytosol. S-Adenosyl-L-Methionine:Protein-C-Terminal-S-Farnesyl-L-Cysteine O-Methyltransferase (EC 2.1.1.100), encoded by EQW00_RS06195 [WP_001830827.1].
Subsystem: Ubiquinone synthesis

- H2O + Isochorismate => 2,3-Dihydro-2,3-dihydroxybenzoate + Pyruvate in the cytosol. isochorismatase (EC 3.3.2.1), encoded by WP_001830406.1.
Subsystem: Biosynthesis of siderophore group nonribosomal peptides

- CTP + 3-Deoxy-D-manno-2-octulosonate => CMP-3-deoxy-D-manno-octulosonate + Diphosphate in the cytosol. 3-deoxy-manno-octulosonate cytidylyltransferase (EC 2.7.7.38), encoded by EQW00_RS07940 [WP_001829499.1] or SEVCU117_RS06205.
Subsystem: Lipopolysaccharide biosynthesis

- L-cysteate(1-) + H+ => CO2 + Taurine in the cytosol. 3-Sulfoalanine Carboxy-Lyase (EC 4.1.1.15, 4.1.1.29), encoded by SEVCU117_RS10500.
- L-arginine + Taurine <=> Ornithine + Taurocyamine in the cytosol. L-arginine:taurine amidinotransferase, encoded by WP_002484454.1 or SEVCU117_RS07010.
Subsystem: Taurine and hypotaurine metabolism

- Protein serine <=> [Protein]-D-serine in the cytosol. [Protein]-L-serine epimerase, encoded by SEVCU117_RS02335 or WP_002446215.1.
- ATP + Protein histidine => ADP + H+ + Protein N-pros-phosphohistidine in the cytosol. ATP:protein-L-histidine N(pi)-phosphotransferase, encoded by SEVCU117_RS04465 or EQW00_RS05755 [WP_001830869.1].
Subsystem: Histone phosphorylation

- cis-2-Methyl-5-isopropylhexa-2,5-dienal + H2O + NAD+ <=> cis-2-Methyl-5-isopropylhexa-2,5-dienoic acid + 2 H+ + NADH in the cytosol. cis-2-Methyl-5-isopropylhexa-2,5-dienal dehydrogenase, encoded by WP_002486100.1 or SEVCU117_RS07385.
- H2O + NAD+ + trans-2-Methyl-5-isopropylhexa-2,5-dienal <=> 2 H+ + NADH + trans-2-Methyl-5-isopropylhexa-2,5-dienoic acid in the cytosol. trans-2-Methyl-5-isopropylhexa-2,5-dienal dehydrogenase, encoded by SEVCU117_RS07385 or WP_002486100.1.
Subsystem: Limonene and pinene degradation

- H2O + N-Methyl-2-oxoglutaramate <=> 2-Oxoglutarate + methylammonium in the cytosol. N-Methyl-2-oxoglutaramate methylamidohydrolase, encoded by EQW00_RS04045 [WP_002440552.1].
Subsystem: Primary amine metabolism

- NADH + 2 Nitric oxide + 2 O2 => H+ + NAD+ + 2 Nitrate in the cytosol. nitric oxide dioxygenase (EC 1.14.12.17), encoded by 904335.3.1481_88.peg.
- NADPH + 2 Nitric oxide + 2 O2 => H+ + NADP+ + 2 Nitrate in the cytosol. nitric oxide dioxygenase (EC 1.14.12.17), encoded by 904335.3.1481_88.peg.
Subsystem: Nitrogen metabolism

- (Z)-Phenylacetaldehyde oxime <=> Benzyl cyanide + H2O in the cytosol. (Z)-phenylacetaldehyde-oxime hydro-lyase, encoded by EQW00_RS03815 [WP_001829764.1] or alr [WP_002457107.1] or SEVCU117_RS01300 or WP_002446410.1.
Subsystem: Cyanoamino acid metabolism

- ATP + Lipoate <=> lipoyl-AMP(1-) + Diphosphate in the cytosol. RE1944 (EC 2.3.1.65), encoded by SEVCU117_RS09975.
Subsystem: Lipoate metabolism

- 1,2-Dehydroreticulinium + NADPH <=> NADP+ + (R)-Reticuline in the cytosol. (R)-reticuline:NADP+ oxidoreductase, encoded by WP_002470347.1.
- S-Adenosyl-L-methionine + Phospholipid olefinic fatty acid <=> S-Adenosyl-L-homocysteine + H+ + Phospholipid methylene fatty acid in the cytosol. S-Adenosyl-L-methionine:unsaturated-phospholipid methyltransferase, encoded by SEVCU117_RS01015 or EQW00_RS06880 [WP_001831089.1].
Subsystem: Isoquinoline alkaloid biosynthesis

- ATP + Dephospho-CoA + H+ <=> Adenine + 2-(5-triphosphoribosyl)-3-dephospho-CoA in the cytosol. triphosphoribosyl-dephospho-CoA synthase, encoded by SEVCU117_RS01460 or SEVCU117_RS02490 or upp [WP_001829916.1].
- H2O + Peptide-L-methionine + Oxidized thioredoxin <=> Peptide-L-methionine (R)-S-oxide + Reduced thioredoxin in the cytosol. Peptide-methionine thioredoxin-disulfide S-oxidoreductase, encoded by SEVCU117_RS04190.
Subsystem: Others